One subsystem of 571.376 (emmamglass/ProbioticsAndWomensHealth), a genome-scale metabolic model of Klebsiella oxytoca: 5 reactions and 10 genes.
The model file names no subsystems; reactions are grouped by the subsystem or pathway that their identifiers have in BiGG, VMH, KEGG or MetaCyc, so a group may be only a fragment of its pathway.
The model names genes by KEGG entries, such as kox:KOX_26435. These are probably homologs, not this organism's own genes.

1. Acetate Kinase (Ec:2.7.2.1), EC 2.7.2.15
   Acetate + ATP <-> Acetylphosphate + ADP  (cytosol)
   Genes: kox:KOX_26435

2. Acetyl-Coa:Phosphate Acetyltransferase, EC 2.3.1.8
   Phosphate + Acetyl-CoA <-> CoA + Acetylphosphate  (cytosol)
   Genes: koc:AB185_32705 or ree:electrica_01460 or rtg:NCTC13098_06494 or kll:BJF97_21200

3. Taurine:2-oxoglutarate aminotransferase, EC 2.6.1.55
   Taurine + 2-Oxoglutarate <-> Sulfoacetaldehyde + L-Glutamate  (cytosol)
   Genes: kox:KOX_13775

4. (5-L-Glutamyl)-Peptide:Taurine 5-Glutamyltransferase, EC 2.3.2.2
   (5-L-Glutamyl)-peptide + Taurine <-> 5-Glutamyl-taurine + Peptide  (cytosol)
   Genes: koe:A225_5420 or bph:Bphy_4543

5. Taurine, 2-oxoglutarate:O2 oxidoreductase (sulfite-forming), EC 1.14.11.17
   O2 + 2-Oxoglutarate + Taurine -> Aminoacetaldehyde + CO2 + Succinate + Sulfite  (cytosol)
   Genes: eoc:CE10_0333 or kom:HR38_11055

Subsystem: Taurine and hypotaurine metabolism